GCA_900475675.1 (dienerlab/2026_strain_course): L-arginine degradation I (arginase pathway)
Organism: an organism or community that the file does not name
6 reactions and 1 gene.

1. L-Glutamate 5-semialdehyde:NAD+ oxidoreductase (rxn00183_c0), EC 1.2.1.88
   H2O + NAD + L-Glutamate5-semialdehyde => 2 H+ + NADH + L-Glutamate  (cytosol)
   Genes: LS483403_1_545
   KEGG R00245; MetaNetX MNXR103352

2. (S)-1-pyrroline-5-carboxylate:NAD+ oxidoreductase (rxn00503_c0), EC 1.2.1.88
   2 H2O + NAD + 1-Pyrroline-5-carboxylate => H+ + NADH + L-Glutamate  (cytosol)
   Genes: LS483403_1_545
   KEGG R00707; MetaNetX MNXR102301

3. (S)-1-pyrroline-5-carboxylate:NADP+ oxidoreductase (rxn00504_c0), EC 1.2.1.88
   2 H2O + NADP + 1-Pyrroline-5-carboxylate => H+ + L-Glutamate + NADPH  (cytosol)
   Genes: LS483403_1_545
   KEGG R00708; MetaNetX MNXR106651

4. L-1-Pyrroline-3-hydroxy-5-carboxylate:NAD+ oxidoreductase (rxn03071_c0), EC 1.2.1.88
   2 H2O + NAD + 3-Hydroxy-L-1-pyrroline-5-carboxylate <=> H+ + NADH + 4-Hydroxy-L-glutamate  (cytosol)
   Genes: LS483403_1_545

5. L-1-Pyrroline-3-hydroxy-5-carboxylate:NADP+ oxidoreductase (rxn03072_c0), EC 1.2.1.88
   2 H2O + NADP + 3-Hydroxy-L-1-pyrroline-5-carboxylate <=> H+ + NADPH + 4-Hydroxy-L-glutamate  (cytosol)
   Genes: LS483403_1_545

6. L-erythro-4-Hydroxyglutamate:NAD+ oxidoreductase (rxn03424_c0), EC 1.2.1.88
   2 H+ + NADH + 4-Hydroxy-L-glutamate <=> H2O + NAD + L-4-Hydroxyglutamatesemialdehyde  (cytosol)
   Genes: LS483403_1_545